# Cardiolipin Biosynthesis CL(18:4(6Z,9Z,12Z,15Z)/20:2(11Z,14Z)/20:2(11Z,14Z)/20:3(11Z,14Z,17Z)) (SMP0246524)

Organism: Homo sapiens
Category: Metabolic

## Reactions among these elements
1. Dihydroxyacetone phosphate + NADH => Glycerol 3-phosphate + NAD; catalyst: Glycerol-3-phosphate dehydrogenase [NAD(+)], cytoplasmic (GPD1)
2. Stearidonoyl-CoA + Glycerol 3-phosphate => Coenzyme A + LysoPA(18:4(6Z,9Z,12Z,15Z)/0:0); catalyst: Glycerol-3-phosphate acyltransferase (GPAM)
3. LysoPA(18:4(6Z,9Z,12Z,15Z)/0:0) + Eicosadienoyl-CoA => Coenzyme A + PA(18:4(6Z,9Z,12Z,15Z)/20:2(11Z,14Z)); catalyst: 1-Acyl-sn-glycerol-3-phosphate acyltransferase epsilon

## Proteins
Glycerol-3-phosphate dehydrogenase [NAD(+)], cytoplasmic (GPD1, P21695); 1-Acyl-sn-glycerol-3-phosphate acyltransferase epsilon (AGPAT5, Q9NUQ2); Phosphatidate cytidylyltransferase 2 (CDS2, O95674); CDP-diacylglycerol--glycerol-3-phosphate 3-phosphatidyltransferase, mitochondrial (PGS1, Q32NB8); Phosphatidylglycerophosphatase and protein-tyrosine phosphatase 1 (PTPMT1, Q8WUK0); Cardiolipin synthase (CRLS1, Q9UJA2); Glycerol-3-phosphate acyltransferase

## Genes in the diagram
GPAM

## Metabolites
Coenzyme A; Cytidine monophosphate; Cytidine triphosphate; Dihydroxyacetone phosphate; Eicosadienoyl-CoA; Glycerol 3-phosphate; Hydrogen Ion; LysoPA(18:4(6Z,9Z,12Z,15Z)/0:0); NAD; NADH; PA(18:4(6Z,9Z,12Z,15Z)/20:2(11Z,14Z)); PG(16:0/16:0); Phosphate; Pyrophosphate; Stearidonoyl-CoA; Water

## Description
Cardiolipin (CL) is an important component of the inner mitochondrial membrane where it constitutes about 20% of the total lipid composition. It is essential for the optimal function of numerous enzymes that are involved in mitochondrial energy metabolism (Wikipedia). Cardiolipin biosynthesis occurs mainly in the mitochondria, but there also exists an alternative synthesis route for CDP-diacylglycerol that takes place in the endoplasmic reticulum. This second route may supplement this pathway. All membrane-localized enzymes are coloured dark green in the image. First, dihydroxyacetone phosphate (or glycerone phosphate) from glycolysis is used by the cytosolic enzyme glycerol-3-phosphate dehydrogenase [NAD(+)] to synthesize sn-glycerol 3-phosphate. Second, the mitochondrial outer membrane enzyme glycerol-3-phosphate acyltransferase esterifies an acyl-group to the sn-1 position of sn-glycerol 3-phosphate to form 1-acyl-sn-glycerol 3-phosphate (lysophosphatidic acid or LPA). Third, the enzyme 1-acyl-sn-glycerol-3-phosphate acyltransferase converts LPA into phosphatidic acid (PA or 1,2-diacyl-sn-glycerol 3-phosphate) by esterifying an acyl-group to the sn-2 position of the glycerol backbone. PA is then transferred to the inner mitochondrial membrane to continue cardiolipin synthesis. Fourth, magnesium-dependent phosphatidate cytidylyltransferase catalyzes the conversion of PA into CDP-diacylglycerol. Fifth, CDP-diacylglycerol--glycerol-3-phosphate 3-phosphatidyltransferase synthesizes phosphatidylglycerophosphate (PGP). Sixth, phosphatidylglycerophosphatase and protein-tyrosine phosphatase dephosphorylates PGP to form phosphatidylglycerol (PG). Last, cardiolipin synthase catalyzes the synthesis of cardiolipin by transferring a phosphatidyl group from a second CDP-diacylglycerol to PG. It requires a divalent metal cation cofactor.

## References
PMID 16678169, PMID 21173190, PMID 22409430, PMID 16460752, PMID 24549054, PMID 7772607, PMID 14702039, PMID 17974005